Fluorobenzoate degradation in Escherichia coli 93 0055
Subsystem of AGORA2 Escherichia coli 93 0055, a genome-scale metabolic model of Escherichia coli 93 0055, version 2.01. It holds 3 reactions and 1 gene.

reaction | equation | compartment | EC | gene rule | PMID
3-fluorocyclohexadiene-cis,cis-1,2-diol-1-carboxylate:NAD+oxidoreductase (decarboxylating) | 3-Fluorocyclohexadiene-cis,cis-1,2-diol-1-carboxylate + NAD+ → 3-Fluorocatechol + CO2 + NADH | cytosol | - | WP_000347633.1 | -
4-fluorocyclohexadiene-cis,cis-1,2-diol-1-carboxylate:NAD+oxidoreductase (decarboxylating) | 4-Fluorocyclohexadiene-cis,cis-1,2-diol-1-carboxylate + NAD+ ⇌ 4-Fluorocatechol + CO2 + NADH | cytosol | - | WP_000347633.1 | -
5-Fluorocyclohexadiene-cis,cis-1,2-diol-1-carboxylate:NAD+oxidoreductase (decarboxylating) | 5-Fluorocyclohexadiene-cis,cis-1,2-diol-1-carboxylate + NAD+ ⇌ 4-Fluorocatechol + CO2 + NADH | cytosol | - | WP_000347633.1 | -